Metabolic pathways - Acidipropionibacterium acidipropionici ATCC 4875 (part 1 of 6)
KEGG pathway pbo01100
Organism: Acidipropionibacterium acidipropionici ATCC 4875 (Prokaryotes > Bacteria > Actinomycetota > Acidipropionibacterium)
The steps and any description are KEGG's general ones. This genome's genes are matched to them by orthology.
Class: Pathway map

## Citrate cycle (TCA cycle, Krebs cycle) (module M00009, complete in this genome)
Step 1: Acetyl-CoA + Oxaloacetate <=> Citrate. Citrate + CoA <=> Acetyl-CoA + H2O + Oxaloacetate (R00351, EC 2.3.3.1). Catalysed by citrate synthase: PACID_21030, PACID_33270.
Step 2: Citrate <=> Isocitrate. Citrate <=> cis-Aconitate + H2O (R01325, EC 4.2.1.3). Catalysed by aconitate hydratase A / 2-methylisocitrate dehydratase: acnA (PACID_16330). Then: Isocitrate <=> cis-Aconitate + H2O (R01900, EC 4.2.1.3). Catalysed by aconitate hydratase A / 2-methylisocitrate dehydratase: acnA. Alternatively: Citrate <=> Isocitrate (R01324, EC 4.2.1.3). Catalysed by aconitate hydratase A / 2-methylisocitrate dehydratase: acnA.
Step 3: Isocitrate <=> 2-Oxoglutarate. Isocitrate + NADP+ <=> Oxalosuccinate + NADPH + H+ (R01899, EC 1.1.1.42). Catalysed by isocitrate dehydrogenase: PACID_24540. Then: Oxalosuccinate <=> 2-Oxoglutarate + CO2 (R00268, EC 1.1.1.42). Catalysed by isocitrate dehydrogenase: PACID_24540. Alternatively: Isocitrate + NADP+ <=> 2-Oxoglutarate + CO2 + NADPH + H+ (R00267, EC 1.1.1.42). Catalysed by isocitrate dehydrogenase: PACID_24540.
Step 4: 2-Oxoglutarate + Enzyme N6-(lipoyl)lysine => [Dihydrolipoyllysine-residue succinyltransferase] S-succinyldihydrolipoyllysine. 2-Oxoglutarate + Thiamin diphosphate <=> 3-Carboxy-1-hydroxypropyl-ThPP + CO2 (R00621, EC 1.2.4.2). Catalysed by multifunctional 2-oxoglutarate metabolism enzyme: kgd (PACID_19760). Then: 3-Carboxy-1-hydroxypropyl-ThPP + Enzyme N6-(lipoyl)lysine <=> [Dihydrolipoyllysine-residue succinyltransferase] S-succinyldihydrolipoyllysine + Thiamin diphosphate (R03316, EC 1.2.4.2). Catalysed by multifunctional 2-oxoglutarate metabolism enzyme: kgd. Alternatively: 2-Oxoglutarate + Enzyme N6-(lipoyl)lysine <=> [Dihydrolipoyllysine-residue succinyltransferase] S-succinyldihydrolipoyllysine + CO2 (R01700, EC 1.2.4.2). Catalysed by multifunctional 2-oxoglutarate metabolism enzyme: kgd.
Step 5: [Dihydrolipoyllysine-residue succinyltransferase] S-succinyldihydrolipoyllysine => Succinyl-CoA + Enzyme N6-(dihydrolipoyl)lysine. Succinyl-CoA + Enzyme N6-(dihydrolipoyl)lysine <=> CoA + [Dihydrolipoyllysine-residue succinyltransferase] S-succinyldihydrolipoyllysine (R02570, EC 2.3.1.61). Catalysed by multifunctional 2-oxoglutarate metabolism enzyme: kgd.
Step 6: Enzyme N6-(dihydrolipoyl)lysine <=> Enzyme N6-(lipoyl)lysine. Enzyme N6-(dihydrolipoyl)lysine + NAD+ <=> Enzyme N6-(lipoyl)lysine + NADH + H+ (R07618, EC 1.8.1.4). Catalysed by dihydrolipoyl dehydrogenase: PACID_16890.
- Alternative to steps 4-5: 2-Oxoglutarate <=> Succinyl-CoA. 2 Reduced ferredoxin + Succinyl-CoA + CO2 + 2 H+ <=> 2 Oxidized ferredoxin + 2-Oxoglutarate + CoA (R01197, EC 1.2.7.11, 1.2.7.3). Catalysed by 2-oxoglutarate/2-oxoacid ferredoxin oxidoreductase subunit alpha: PACID_26150; 2-oxoglutarate/2-oxoacid ferredoxin oxidoreductase subunit beta: PACID_26160.
Step 7: Succinyl-CoA <=> Succinate. ATP + Succinate + CoA <=> ADP + Orthophosphate + Succinyl-CoA (R00405, EC 6.2.1.5). Catalysed by succinyl-CoA synthetase alpha subunit: sucD (PACID_24700); succinyl-CoA synthetase beta subunit: sucC (PACID_24710). Alternatively: Succinyl-CoA + Acetate <=> Acetyl-CoA + Succinate (R10343, EC 2.8.3.18). Catalysed by succinyl-CoA:acetate CoA-transferase: PACID_06950.
Step 8: Succinate <=> Fumarate. Quinone + Succinate <=> Hydroquinone + Fumarate (R02164, EC 1.3.5.1). Catalysed by succinate dehydrogenase flavoprotein subunit: sdhA (PACID_18410), PACID_21320; succinate dehydrogenase iron-sulfur subunit: PACID_18420, PACID_21310; succinate dehydrogenase cytochrome b subunit: sdhC (PACID_18400), PACID_21330.
Step 9: Fumarate <=> (S)-Malate. (S)-Malate <=> Fumarate + H2O (R01082, EC 4.2.1.2). Catalysed by fumarate hydratase, class II: fumC (PACID_33440).
Step 10: (S)-Malate <=> Oxaloacetate. (S)-Malate + NAD+ <=> Oxaloacetate + NADH + H+ (R00342, EC 1.1.1.37). Catalysed by malate dehydrogenase: mdh (PACID_24560).

## Pentose phosphate pathway (Pentose phosphate cycle) (module M00004, complete in this genome)
Step 1: beta-D-Glucose 6-phosphate <=> D-Glucono-1,5-lactone 6-phosphate. beta-D-Glucose 6-phosphate + NADP+ <=> D-Glucono-1,5-lactone 6-phosphate + NADPH + H+ (R02736, EC 1.1.1.363, 1.1.1.49). Catalysed by glucose-6-phosphate 1-dehydrogenase: zwf (PACID_22670). Alternatively: beta-D-Glucose 6-phosphate + NAD+ <=> D-Glucono-1,5-lactone 6-phosphate + NADH + H+ (R10907, EC 1.1.1.363). Catalysed by glucose-6-phosphate 1-dehydrogenase: zwf.
Step 2: D-Glucono-1,5-lactone 6-phosphate <=> 6-Phospho-D-gluconate. D-Glucono-1,5-lactone 6-phosphate + H2O <=> 6-Phospho-D-gluconate (R02035, EC 3.1.1.31). Catalysed by 6-phosphogluconolactonase: PACID_22690.
Step 3: 6-Phospho-D-gluconate <=> D-Ribulose 5-phosphate. 6-Phospho-D-gluconate + NADP+ <=> D-Ribulose 5-phosphate + CO2 + NADPH + H+ (R01528, EC 1.1.1.44). Catalysed by 6-phosphogluconate dehydrogenase: PACID_12620, PACID_23140. Alternatively: 6-Phospho-D-gluconate + NAD+ <=> D-Ribulose 5-phosphate + CO2 + NADH + H+ (R10221, EC 1.1.1.343). Catalysed by 6-phosphogluconate dehydrogenase: PACID_12620, PACID_23140.
Step 4: D-Ribulose 5-phosphate <=> D-Xylulose 5-phosphate (R01529, EC 5.1.3.1). Catalysed by ribulose-phosphate 3-epimerase: PACID_17560.
Step 5: From the product of step 3: D-Ribulose 5-phosphate <=> D-Ribose 5-phosphate. D-Ribose 5-phosphate <=> D-Ribulose 5-phosphate (R01056, EC 5.3.1.6). Catalysed by ribose 5-phosphate isomerase B: PACID_11430, PACID_23070.
Step 6: D-Ribose 5-phosphate + D-Xylulose 5-phosphate <=> Sedoheptulose 7-phosphate + D-Glyceraldehyde 3-phosphate. Sedoheptulose 7-phosphate + D-Glyceraldehyde 3-phosphate <=> D-Ribose 5-phosphate + D-Xylulose 5-phosphate (R01641, EC 2.2.1.1). Catalysed by transketolase: PACID_04310, PACID_11490.
Step 7: Sedoheptulose 7-phosphate + D-Glyceraldehyde 3-phosphate <=> D-Erythrose 4-phosphate + D-Fructose 6-phosphate (R08575, EC 2.2.1.2). Catalysed by transaldolase: PACID_09290, tal (PACID_33960).
Step 8: D-Erythrose 4-phosphate + D-Xylulose 5-phosphate <=> D-Fructose 6-phosphate + D-Glyceraldehyde 3-phosphate. D-Fructose 6-phosphate + D-Glyceraldehyde 3-phosphate <=> D-Erythrose 4-phosphate + D-Xylulose 5-phosphate (R01067, EC 2.2.1.1). Catalysed by transketolase: PACID_04310, PACID_11490.
Step 9: D-Fructose 6-phosphate <=> alpha-D-Glucose 6-phosphate. alpha-D-Glucose 6-phosphate <=> D-Fructose 6-phosphate (R13199, EC 5.3.1.9). Catalysed by glucose-6-phosphate isomerase: PACID_06420.
Step 10: alpha-D-Glucose 6-phosphate <=> beta-D-Glucose 6-phosphate (R02739, EC 5.1.3.15, 5.3.1.9). Catalysed by glucose-6-phosphate 1-epimerase: PACID_06960; glucose-6-phosphate isomerase: PACID_06420.

## Valine/isoleucine biosynthesis, pyruvate => valine / 2-oxobutanoate => isoleucine (module M00019, complete in this genome)
Step 1: Pyruvate <=> (S)-2-Acetolactate. (S)-2-Acetolactate + CO2 <=> 2 Pyruvate (R00226, EC 2.2.1.6). Catalysed by acetolactate synthase I/II/III large subunit: PACID_00370, PACID_20670; acetolactate synthase I/III small subunit: ilvH (PACID_20650).
Step 2: (S)-2-Acetolactate <=> 3-Hydroxy-3-methyl-2-oxobutanoic acid (R05071, EC 1.1.1.86). Catalysed by ketol-acid reductoisomerase: PACID_20640.
Step 3: 3-Hydroxy-3-methyl-2-oxobutanoic acid => (R)-2,3-Dihydroxy-3-methylbutanoate. (R)-2,3-Dihydroxy-3-methylbutanoate + NADP+ <=> 3-Hydroxy-3-methyl-2-oxobutanoic acid + NADPH + H+ (R04440, EC 1.1.1.86). Catalysed by ketol-acid reductoisomerase: PACID_20640.
- Alternative to steps 2-3: (S)-2-Acetolactate => (R)-2,3-Dihydroxy-3-methylbutanoate. (R)-2,3-Dihydroxy-3-methylbutanoate + NADP+ <=> (S)-2-Acetolactate + NADPH + H+ (R04439, EC 1.1.1.86). Catalysed by ketol-acid reductoisomerase: PACID_20640.
Step 4: (R)-2,3-Dihydroxy-3-methylbutanoate <=> 3-Methyl-2-oxobutanoic acid. (R)-2,3-Dihydroxy-3-methylbutanoate <=> 3-Methyl-2-oxobutanoic acid + H2O (R04441, EC 4.2.1.9). Catalysed by dihydroxy-acid dehydratase: PACID_27860.
Step 5: 3-Methyl-2-oxobutanoic acid <=> L-Valine. L-Valine + 2-Oxoglutarate <=> 3-Methyl-2-oxobutanoic acid + L-Glutamate (R01214, EC 2.6.1.42). Catalysed by branched-chain amino acid aminotransferase: ilvE (PACID_20590).
Step 6: New starting compound: 2-Oxobutanoate <=> (S)-2-Aceto-2-hydroxybutanoate. Pyruvate + 2-Oxobutanoate <=> (S)-2-Aceto-2-hydroxybutanoate + CO2 (R08648, EC 2.2.1.6). Catalysed by acetolactate synthase I/II/III large subunit: PACID_00370, PACID_20670; acetolactate synthase I/III small subunit: ilvH.
Step 7: (S)-2-Aceto-2-hydroxybutanoate <=> (R)-3-Hydroxy-3-methyl-2-oxopentanoate (R05069, EC 1.1.1.86). Catalysed by ketol-acid reductoisomerase: PACID_20640.
Step 8: (R)-3-Hydroxy-3-methyl-2-oxopentanoate => (R)-2,3-Dihydroxy-3-methylpentanoate. (R)-2,3-Dihydroxy-3-methylpentanoate + NADP+ <=> (R)-3-Hydroxy-3-methyl-2-oxopentanoate + NADPH + H+ (R05068, EC 1.1.1.86). Catalysed by ketol-acid reductoisomerase: PACID_20640.
Step 9: (R)-2,3-Dihydroxy-3-methylpentanoate <=> (S)-3-Methyl-2-oxopentanoic acid. (R)-2,3-Dihydroxy-3-methylpentanoate <=> (S)-3-Methyl-2-oxopentanoic acid + H2O (R05070, EC 4.2.1.9). Catalysed by dihydroxy-acid dehydratase: PACID_27860.
Step 10: (S)-3-Methyl-2-oxopentanoic acid <=> L-Isoleucine. L-Isoleucine + 2-Oxoglutarate <=> (S)-3-Methyl-2-oxopentanoic acid + L-Glutamate (R02199, EC 2.6.1.42). Catalysed by branched-chain amino acid aminotransferase: ilvE.

## De novo purine biosynthesis, PRPP + glutamine => IMP (module M00048, complete in this genome)
Step 1: 5-Phospho-alpha-D-ribose 1-diphosphate + L-Glutamine <=> 5-Phosphoribosylamine. 5-Phosphoribosylamine + Diphosphate + L-Glutamate <=> L-Glutamine + 5-Phospho-alpha-D-ribose 1-diphosphate + H2O (R01072, EC 2.4.2.14). Catalysed by amidophosphoribosyltransferase: purF (PACID_27130).
Step 2: 5-Phosphoribosylamine <=> 5'-Phosphoribosylglycinamide. ATP + 5-Phosphoribosylamine + Glycine <=> ADP + Orthophosphate + 5'-Phosphoribosylglycinamide (R04144, EC 6.3.4.13). Catalysed by phosphoribosylamine---glycine ligase: PACID_27330.
Step 3: 5'-Phosphoribosylglycinamide <=> 5'-Phosphoribosyl-N-formylglycinamide. 10-Formyltetrahydrofolate + 5'-Phosphoribosylglycinamide <=> Tetrahydrofolate + 5'-Phosphoribosyl-N-formylglycinamide (R04325, EC 2.1.2.2). Catalysed by phosphoribosylglycinamide formyltransferase 1: purN (PACID_24630).
Step 4: 5'-Phosphoribosyl-N-formylglycinamide <=> 2-(Formamido)-N1-(5'-phosphoribosyl)acetamidine. ATP + 5'-Phosphoribosyl-N-formylglycinamide + L-Glutamine + H2O <=> ADP + Orthophosphate + 2-(Formamido)-N1-(5'-phosphoribosyl)acetamidine + L-Glutamate (R04463, EC 6.3.5.3). Catalysed by phosphoribosylformylglycinamidine synthase subunit PurS: purC (PACID_27280); phosphoribosylformylglycinamidine synthase subunit PurQ / glutaminase: purQ (PACID_27270); phosphoribosylformylglycinamidine synthase subunit PurL: purL (PACID_27200).
Step 5: 2-(Formamido)-N1-(5'-phosphoribosyl)acetamidine <=> Aminoimidazole ribotide. ATP + 2-(Formamido)-N1-(5'-phosphoribosyl)acetamidine <=> ADP + Orthophosphate + Aminoimidazole ribotide (R04208, EC 6.3.3.1). Catalysed by phosphoribosylformylglycinamidine cyclo-ligase: purM (PACID_27120).
Step 6: Aminoimidazole ribotide <=> 5-Carboxyamino-1-(5-phospho-D-ribosyl)imidazole. ATP + Aminoimidazole ribotide + HCO3- <=> ADP + Orthophosphate + 5-Carboxyamino-1-(5-phospho-D-ribosyl)imidazole (R07404, EC 6.3.4.18). Catalysed by 5-(carboxyamino)imidazole ribonucleotide synthase: purK (PACID_24140).
Step 7: 5-Carboxyamino-1-(5-phospho-D-ribosyl)imidazole <=> 1-(5-Phospho-D-ribosyl)-5-amino-4-imidazolecarboxylate (R07405, EC 5.4.99.18). Catalysed by 5-(carboxyamino)imidazole ribonucleotide mutase: PACID_24130.
Step 8: 1-(5-Phospho-D-ribosyl)-5-amino-4-imidazolecarboxylate <=> 1-(5'-Phosphoribosyl)-5-amino-4-(N-succinocarboxamide)-imidazole. ATP + 1-(5-Phospho-D-ribosyl)-5-amino-4-imidazolecarboxylate + L-Aspartate <=> ADP + Orthophosphate + 1-(5'-Phosphoribosyl)-5-amino-4-(N-succinocarboxamide)-imidazole (R04591, EC 6.3.2.6). Catalysed by phosphoribosylaminoimidazole-succinocarboxamide synthase: purC.
Step 9: 1-(5'-Phosphoribosyl)-5-amino-4-(N-succinocarboxamide)-imidazole <=> 1-(5'-Phosphoribosyl)-5-amino-4-imidazolecarboxamide. 1-(5'-Phosphoribosyl)-5-amino-4-(N-succinocarboxamide)-imidazole <=> Fumarate + 1-(5'-Phosphoribosyl)-5-amino-4-imidazolecarboxamide (R04559, EC 4.3.2.2). Catalysed by adenylosuccinate lyase: PACID_27320.
Step 10: 1-(5'-Phosphoribosyl)-5-amino-4-imidazolecarboxamide <=> 1-(5'-Phosphoribosyl)-5-formamido-4-imidazolecarboxamide. 10-Formyltetrahydrofolate + 1-(5'-Phosphoribosyl)-5-amino-4-imidazolecarboxamide <=> Tetrahydrofolate + 1-(5'-Phosphoribosyl)-5-formamido-4-imidazolecarboxamide (R04560, EC 2.1.2.3). Catalysed by phosphoribosylaminoimidazolecarboxamide formyltransferase / IMP cyclohydrolase: PACID_24620.
Step 11: 1-(5'-Phosphoribosyl)-5-formamido-4-imidazolecarboxamide <=> IMP. IMP + H2O <=> 1-(5'-Phosphoribosyl)-5-formamido-4-imidazolecarboxamide (R01127, EC 3.5.4.10). Catalysed by phosphoribosylaminoimidazolecarboxamide formyltransferase / IMP cyclohydrolase: PACID_24620.

## Glycolysis (Embden-Meyerhof pathway), glucose => pyruvate (module M00001, complete in this genome)
Step 1: alpha-D-Glucose <=> alpha-D-Glucose 6-phosphate. ATP + alpha-D-Glucose <=> ADP + alpha-D-Glucose 6-phosphate (R01786, EC 2.7.1.2). Catalysed by glucokinase: PACID_12410. Alternatively: Polyphosphate + alpha-D-Glucose <=> Polyphosphate + alpha-D-Glucose 6-phosphate (R02189, EC 2.7.1.63). Catalysed by polyphosphate glucokinase: PACID_06490.
Step 2: alpha-D-Glucose 6-phosphate <=> D-Fructose 6-phosphate. Reaction R13199 (PACID_06420), as in step 9 of module M00004.
Step 3: D-Fructose 6-phosphate <=> D-Fructose 1,6-bisphosphate. ATP + D-Fructose 6-phosphate <=> ADP + D-Fructose 1,6-bisphosphate (R00756, EC 2.7.1.11). Catalysed by 6-phosphofructokinase 1: PACID_33140; 6-phosphofructokinase 2: pfkB (PACID_04780); ATP-dependent phosphofructokinase / diphosphate-dependent phosphofructokinase: PACID_02270.
Step 4: D-Fructose 1,6-bisphosphate <=> Glycerone phosphate + D-Glyceraldehyde 3-phosphate (R01068, EC 4.1.2.13). Catalysed by fructose-bisphosphate aldolase, class I: PACID_07280; fructose-bisphosphate aldolase, class II: fbaA (PACID_07960), PACID_08260; fructose-bisphosphate aldolase, class I: PACID_31630.
Step 5: Glycerone phosphate <=> D-Glyceraldehyde 3-phosphate. D-Glyceraldehyde 3-phosphate <=> Glycerone phosphate (R01015, EC 5.3.1.1). Catalysed by triosephosphate isomerase (TIM): PACID_08280, PACID_13210.
Step 6: D-Glyceraldehyde 3-phosphate <=> 3-Phospho-D-glyceroyl phosphate. D-Glyceraldehyde 3-phosphate + Orthophosphate + NAD+ <=> 3-Phospho-D-glyceroyl phosphate + NADH + H+ (R01061, EC 1.2.1.12). Catalysed by glyceraldehyde 3-phosphate dehydrogenase (phosphorylating): PACID_09730, PACID_13190.
Step 7: 3-Phospho-D-glyceroyl phosphate <=> 3-Phospho-D-glycerate. ATP + 3-Phospho-D-glycerate <=> ADP + 3-Phospho-D-glyceroyl phosphate (R01512, EC 2.7.2.3). Catalysed by phosphoglycerate kinase: pgk (PACID_13200).
Step 8: 3-Phospho-D-glycerate <=> 2-Phospho-D-glycerate. 2-Phospho-D-glycerate <=> 3-Phospho-D-glycerate (R01518, EC 5.4.2.11). Catalysed by 2,3-bisphosphoglycerate-dependent phosphoglycerate mutase: PACID_08040, PACID_13140; 2,3-bisphosphoglycerate-dependent phosphoglycerate mutase: PACID_08740.
Step 9: 2-Phospho-D-glycerate <=> Phosphoenolpyruvate. 2-Phospho-D-glycerate <=> Phosphoenolpyruvate + H2O (R00658, EC 4.2.1.11). Catalysed by enolase 1/2/3: PACID_01050, PACID_10000.
Step 10: Phosphoenolpyruvate <=> Pyruvate. ATP + Pyruvate <=> ADP + Phosphoenolpyruvate (R00200, EC 2.7.1.40). Catalysed by pyruvate kinase: PACID_12960.

## Histidine biosynthesis, PRPP => histidine (module M00026, complete in this genome)
Step 1: 5-Phospho-alpha-D-ribose 1-diphosphate <=> 1-(5-Phospho-D-ribosyl)-ATP. 1-(5-Phospho-D-ribosyl)-ATP + Diphosphate <=> ATP + 5-Phospho-alpha-D-ribose 1-diphosphate (R01071, EC 2.4.2.17). Catalysed by ATP phosphoribosyltransferase: hisG (PACID_20980).
Step 2: 1-(5-Phospho-D-ribosyl)-ATP <=> Phosphoribosyl-AMP. 1-(5-Phospho-D-ribosyl)-ATP + H2O <=> Phosphoribosyl-AMP + Diphosphate (R04035, EC 3.6.1.31). Catalysed by phosphoribosyl-ATP pyrophosphohydrolase: his2 (PACID_20990).
Step 3: Phosphoribosyl-AMP <=> 5-(5-Phospho-D-ribosylaminoformimino)-1-(5-phosphoribosyl)-imidazole-4-carboxamide. Phosphoribosyl-AMP + H2O <=> 5-(5-Phospho-D-ribosylaminoformimino)-1-(5-phosphoribosyl)-imidazole-4-carboxamide (R04037, EC 3.5.4.19). Catalysed by phosphoribosyl-AMP cyclohydrolase: his3 (PACID_18290).
Step 4: 5-(5-Phospho-D-ribosylaminoformimino)-1-(5-phosphoribosyl)-imidazole-4-carboxamide <=> N-(5'-Phospho-D-1'-ribulosylformimino)-5-amino-1-(5''-phospho-D-ribosyl)-4-imidazolecarboxamide (R04640, EC 5.3.1.16). Catalysed by phosphoribosyl isomerase A: his4 (PACID_18060).
Step 5: N-(5'-Phospho-D-1'-ribulosylformimino)-5-amino-1-(5''-phospho-D-ribosyl)-4-imidazolecarboxamide <=> D-erythro-1-(Imidazol-4-yl)glycerol 3-phosphate. N-(5'-Phospho-D-1'-ribulosylformimino)-5-amino-1-(5''-phospho-D-ribosyl)-4-imidazolecarboxamide + L-Glutamine <=> D-erythro-1-(Imidazol-4-yl)glycerol 3-phosphate + 1-(5'-Phosphoribosyl)-5-amino-4-imidazolecarboxamide + L-Glutamate (R04558, EC 4.3.2.10). Catalysed by imidazole glycerol-phosphate synthase subunit HisF: hisF (PACID_20690); imidazole glycerol-phosphate synthase subunit HisH: hisH (PACID_18070).
Step 6: D-erythro-1-(Imidazol-4-yl)glycerol 3-phosphate <=> 3-(Imidazol-4-yl)-2-oxopropyl phosphate. D-erythro-1-(Imidazol-4-yl)glycerol 3-phosphate <=> 3-(Imidazol-4-yl)-2-oxopropyl phosphate + H2O (R03457, EC 4.2.1.19). Catalysed by imidazoleglycerol-phosphate dehydratase: his7 (PACID_18080).
Step 7: 3-(Imidazol-4-yl)-2-oxopropyl phosphate <=> L-Histidinol phosphate. L-Histidinol phosphate + 2-Oxoglutarate <=> 3-(Imidazol-4-yl)-2-oxopropyl phosphate + L-Glutamate (R03243, EC 2.6.1.9). Catalysed by histidinol-phosphate aminotransferase: PACID_01090, his8 (PACID_18090).
Step 8: L-Histidinol phosphate <=> L-Histidinol. L-Histidinol phosphate + H2O <=> L-Histidinol + Orthophosphate (R03013, EC 3.1.3.15). Catalysed by histidinol-phosphatase: PACID_19880.
Step 9: L-Histidinol <=> L-Histidinal. L-Histidinol + NAD+ <=> L-Histidinal + NADH + H+ (R03012, EC 1.1.1.23). Catalysed by histidinol dehydrogenase: hisX (PACID_18100).
Step 10: L-Histidinal <=> L-Histidine. L-Histidinal + H2O + NAD+ <=> L-Histidine + NADH + H+ (R01163, EC 1.1.1.23). Catalysed by histidinol dehydrogenase: hisX.

## Lysine biosynthesis, succinyl-DAP pathway, aspartate => lysine (module M00016, complete in this genome)
Step 1: L-Aspartate <=> 4-Phospho-L-aspartate. ATP + L-Aspartate <=> ADP + 4-Phospho-L-aspartate (R00480, EC 2.7.2.4). Catalysed by aspartate kinase: PACID_06200.
Step 2: 4-Phospho-L-aspartate <=> L-Aspartate 4-semialdehyde. L-Aspartate 4-semialdehyde + Orthophosphate + NADP+ <=> 4-Phospho-L-aspartate + NADPH + H+ (R02291, EC 1.2.1.11). Catalysed by aspartate-semialdehyde dehydrogenase: PACID_28040.
Step 3: L-Aspartate 4-semialdehyde <=> (2S,4S)-4-Hydroxy-2,3,4,5-tetrahydrodipicolinate. L-Aspartate 4-semialdehyde + Pyruvate <=> (2S,4S)-4-Hydroxy-2,3,4,5-tetrahydrodipicolinate + H2O (R10147, EC 4.3.3.7). Catalysed by 4-hydroxy-tetrahydrodipicolinate synthase: dapA (PACID_11740).
Step 4: (2S,4S)-4-Hydroxy-2,3,4,5-tetrahydrodipicolinate <=> 2,3,4,5-Tetrahydrodipicolinate. 2,3,4,5-Tetrahydrodipicolinate + NAD+ + H2O <=> (2S,4S)-4-Hydroxy-2,3,4,5-tetrahydrodipicolinate + NADH + H+ (R04198, EC 1.17.1.8). Catalysed by 4-hydroxy-tetrahydrodipicolinate reductase: dapB (PACID_21670). Alternatively: 2,3,4,5-Tetrahydrodipicolinate + NADP+ + H2O <=> (2S,4S)-4-Hydroxy-2,3,4,5-tetrahydrodipicolinate + NADPH + H+ (R04199, EC 1.17.1.8). Catalysed by 4-hydroxy-tetrahydrodipicolinate reductase: dapB.
Step 5: 2,3,4,5-Tetrahydrodipicolinate <=> N-Succinyl-2-L-amino-6-oxoheptanedioate. Succinyl-CoA + 2,3,4,5-Tetrahydrodipicolinate + H2O <=> CoA + N-Succinyl-2-L-amino-6-oxoheptanedioate (R04365, EC 2.3.1.117). Catalysed by 2,3,4,5-tetrahydropyridine-2,6-dicarboxylate N-succinyltransferase: dapD (PACID_11640).
Step 6: N-Succinyl-2-L-amino-6-oxoheptanedioate <=> N-Succinyl-LL-2,6-diaminoheptanedioate. N-Succinyl-LL-2,6-diaminoheptanedioate + 2-Oxoglutarate <=> N-Succinyl-2-L-amino-6-oxoheptanedioate + L-Glutamate (R04475, EC 2.6.1.17). Catalysed by acetylornithine/N-succinyldiaminopimelate aminotransferase: PACID_20320, PACID_24360; N-succinyldiaminopimelate aminotransferase: PACID_32510.
Step 7: N-Succinyl-LL-2,6-diaminoheptanedioate <=> LL-2,6-Diaminoheptanedioate. N-Succinyl-LL-2,6-diaminoheptanedioate + H2O <=> Succinate + LL-2,6-Diaminoheptanedioate (R02734, EC 3.5.1.18). Catalysed by succinyl-diaminopimelate desuccinylase: dapE (PACID_11650).
Step 8: LL-2,6-Diaminoheptanedioate <=> meso-2,6-Diaminoheptanedioate (R02735, EC 5.1.1.7). Catalysed by diaminopimelate epimerase: dapF (PACID_15950).
Step 9: meso-2,6-Diaminoheptanedioate <=> L-Lysine. meso-2,6-Diaminoheptanedioate <=> L-Lysine + CO2 (R00451, EC 4.1.1.20). Catalysed by diaminopimelate decarboxylase: PACID_03940, lysA (PACID_19720).

## Methionine biosynthesis, aspartate => homoserine => methionine (module M00017, complete in this genome)
Step 1: L-Aspartate <=> 4-Phospho-L-aspartate. Reaction R00480 (PACID_06200), as in step 1 of module M00016.
Step 2: 4-Phospho-L-aspartate <=> L-Aspartate 4-semialdehyde. Reaction R02291 (PACID_28040), as in step 2 of module M00016.
Step 3: L-Aspartate 4-semialdehyde <=> L-Homoserine. L-Homoserine + NAD+ <=> L-Aspartate 4-semialdehyde + NADH + H+ (R01773, EC 1.1.1.3). Catalysed by homoserine dehydrogenase: PACID_19700. Alternatively: L-Homoserine + NADP+ <=> L-Aspartate 4-semialdehyde + NADPH + H+ (R01775, EC 1.1.1.3). Catalysed by homoserine dehydrogenase: PACID_19700.
Step 4: L-Homoserine <=> O-Succinyl-L-homoserine. Succinyl-CoA + L-Homoserine <=> CoA + O-Succinyl-L-homoserine (R01777, EC 2.3.1.46). Catalysed by homoserine O-acetyltransferase/O-succinyltransferase: PACID_16990.
Step 5: O-Succinyl-L-homoserine <=> L-Cystathionine. O-Succinyl-L-homoserine + L-Cysteine <=> L-Cystathionine + Succinate (R03260, EC 2.5.1.48). Catalysed by cystathionine gamma-synthase: metB (PACID_08440).
Step 6: From the product of step 3: L-Homoserine <=> O-Phospho-L-homoserine. ATP + L-Homoserine <=> ADP + O-Phospho-L-homoserine (R01771, EC 2.7.1.39). Catalysed by homoserine kinase: thrB (PACID_19690).
Step 7: O-Phospho-L-homoserine <=> L-Cystathionine. Reaction R13363. No gene is listed for this step.
Step 8: L-Cystathionine <=> L-Homocysteine. L-Cystathionine + H2O <=> L-Homocysteine + Ammonia + Pyruvate (R01286, EC 4.4.1.13). Catalysed by cysteine-S-conjugate beta-lyase: PACID_30430.
Step 9: L-Homocysteine <=> L-Methionine. 5-Methyltetrahydrofolate + L-Homocysteine <=> Tetrahydrofolate + L-Methionine (R00946, EC 2.1.1.13). Catalysed by 5-methyltetrahydrofolate--homocysteine methyltransferase: metH (PACID_17540). Alternatively: 5-Methyltetrahydropteroyltri-L-glutamate + L-Homocysteine <=> Tetrahydropteroyltri-L-glutamate + L-Methionine (R04405, EC 2.1.1.14). Catalysed by 5-methyltetrahydropteroyltriglutamate--homocysteine methyltransferase: PACID_00410.

## UDP-MurNAc biosynthesis, Fru-6P => UDP-MurNAc (module M00995, complete in this genome)
Step 1: D-Fructose 6-phosphate <=> D-Glucosamine 6-phosphate. L-Glutamine + D-Fructose 6-phosphate <=> L-Glutamate + D-Glucosamine 6-phosphate (R00768, EC 2.6.1.16). Catalysed by glutamine---fructose-6-phosphate transaminase (isomerizing): glmS (PACID_25100).
Step 2: D-Glucosamine 6-phosphate <=> alpha-D-Glucosamine 1-phosphate. alpha-D-Glucosamine 1-phosphate <=> D-Glucosamine 6-phosphate (R02060, EC 5.4.2.10). Catalysed by phosphoglucosamine mutase: glmM (PACID_25140).
Step 3: alpha-D-Glucosamine 1-phosphate <=> N-Acetyl-alpha-D-glucosamine 1-phosphate. Acetyl-CoA + alpha-D-Glucosamine 1-phosphate <=> CoA + N-Acetyl-alpha-D-glucosamine 1-phosphate (R05332, EC 2.3.1.157). Catalysed by bifunctional UDP-N-acetylglucosamine pyrophosphorylase / glucosamine-1-phosphate N-acetyltransferase: glmU (PACID_09930).
Step 4: N-Acetyl-alpha-D-glucosamine 1-phosphate <=> UDP-N-acetyl-alpha-D-glucosamine. UTP + N-Acetyl-alpha-D-glucosamine 1-phosphate <=> Diphosphate + UDP-N-acetyl-alpha-D-glucosamine (R00416, EC 2.7.7.23). Catalysed by UDP-N-acetylglucosamine/UDP-N-acetylgalactosamine diphosphorylase: PACID_14160; bifunctional UDP-N-acetylglucosamine pyrophosphorylase / glucosamine-1-phosphate N-acetyltransferase: glmU.
Step 5: UDP-N-acetyl-alpha-D-glucosamine <=> UDP-N-acetyl-3-(1-carboxyvinyl)-D-glucosamine. Phosphoenolpyruvate + UDP-N-acetyl-alpha-D-glucosamine <=> UDP-N-acetyl-3-(1-carboxyvinyl)-D-glucosamine + Orthophosphate (R00660, EC 2.5.1.7). Catalysed by UDP-N-acetylglucosamine 1-carboxyvinyltransferase: PACID_16910.
Step 6: UDP-N-acetyl-3-(1-carboxyvinyl)-D-glucosamine <=> UDP-N-acetylmuramate. UDP-N-acetylmuramate + NAD+ <=> UDP-N-acetyl-3-(1-carboxyvinyl)-D-glucosamine + NADH + H+ (R03191, EC 1.3.1.98). Catalysed by UDP-N-acetylmuramate dehydrogenase: murB (PACID_26010). Alternatively: UDP-N-acetylmuramate + NADP+ <=> UDP-N-acetyl-3-(1-carboxyvinyl)-D-glucosamine + NADPH + H+ (R03192, EC 1.3.1.98). Catalysed by UDP-N-acetylmuramate dehydrogenase: murB.

## NAD biosynthesis, aspartate => quinolinate => NAD (module M00115, complete in this genome)
Step 1: L-Aspartate <=> Iminoaspartate. L-Aspartate + Oxygen <=> Iminoaspartate + Hydrogen peroxide (R00481, EC 1.4.3.16). Catalysed by L-aspartate oxidase: nadB (PACID_18360).
Step 2: Iminoaspartate <=> Quinolinate. Quinolinate + 2 H2O + Orthophosphate <=> Iminoaspartate + Glycerone phosphate (R04292, EC 2.5.1.72). Catalysed by quinolinate synthase: nadA (PACID_18370).
Step 3: Quinolinate <=> Nicotinate D-ribonucleotide. Nicotinate D-ribonucleotide + Diphosphate + CO2 <=> Quinolinate + 5-Phospho-alpha-D-ribose 1-diphosphate (R03348, EC 2.4.2.19). Catalysed by nicotinate-nucleotide pyrophosphorylase (carboxylating): nadC (PACID_18350).
Step 4: Nicotinate D-ribonucleotide <=> Deamino-NAD+. ATP + Nicotinate D-ribonucleotide <=> Diphosphate + Deamino-NAD+ (R03005, EC 2.7.7.18). Catalysed by nicotinate-nucleotide adenylyltransferase: nadD (PACID_13380).
Step 5: Deamino-NAD+ <=> NAD+. ATP + Deamino-NAD+ + Ammonia <=> AMP + Diphosphate + NAD+ (R00189, EC 6.3.1.5). Catalysed by NAD+ synthase: PACID_19470. Alternatively: ATP + Deamino-NAD+ + L-Glutamine + H2O <=> AMP + Diphosphate + NAD+ + L-Glutamate (R00257, EC 6.3.5.1). Catalysed by NAD+ synthase (glutamine-hydrolysing): PACID_33070.

## Ornithine biosynthesis, glutamate => ornithine (module M00028, complete in this genome)
Step 1: L-Glutamate <=> N-Acetyl-L-glutamate. Acetyl-CoA + L-Glutamate <=> CoA + N-Acetyl-L-glutamate (R00259, EC 2.3.1.1). Catalysed by glutamate N-acetyltransferase / amino-acid N-acetyltransferase: PACID_20340.
Step 2: N-Acetyl-L-glutamate <=> N-Acetyl-L-glutamate 5-phosphate. ATP + N-Acetyl-L-glutamate <=> ADP + N-Acetyl-L-glutamate 5-phosphate (R02649, EC 2.7.2.8). Catalysed by acetylglutamate kinase: argB (PACID_20330).
Step 3: N-Acetyl-L-glutamate 5-phosphate <=> N-Acetyl-L-glutamate 5-semialdehyde. N-Acetyl-L-glutamate 5-semialdehyde + Orthophosphate + NADP+ <=> N-Acetyl-L-glutamate 5-phosphate + NADPH + H+ (R03443, EC 1.2.1.38). Catalysed by N-acetyl-gamma-glutamyl-phosphate reductase: PACID_20350.
Step 4: N-Acetyl-L-glutamate 5-semialdehyde <=> N-Acetylornithine. N-Acetylornithine + 2-Oxoglutarate <=> N-Acetyl-L-glutamate 5-semialdehyde + L-Glutamate (R02283, EC 2.6.1.11). Catalysed by acetylornithine/N-succinyldiaminopimelate aminotransferase: PACID_20320, PACID_24360.
Step 5: N-Acetylornithine <=> L-Ornithine. N-Acetylornithine + L-Glutamate <=> L-Ornithine + N-Acetyl-L-glutamate (R02282, EC 2.3.1.35). Catalysed by glutamate N-acetyltransferase / amino-acid N-acetyltransferase: PACID_20340.

## Guanine ribonucleotide biosynthesis, IMP => GDP,GTP (module M00050, complete in this genome)
Step 1: IMP <=> Xanthosine 5'-phosphate. IMP + NAD+ + H2O <=> Xanthosine 5'-phosphate + NADH + H+ (R01130, EC 1.1.1.205). Catalysed by IMP dehydrogenase: PACID_24900, guaB (PACID_24910).
Step 2: Xanthosine 5'-phosphate <=> GMP. ATP + Xanthosine 5'-phosphate + Ammonia <=> AMP + Diphosphate + GMP (R01230, EC 6.3.5.2). Catalysed by GMP synthase (glutamine-hydrolysing): PACID_03380, PACID_23750, guaA (PACID_24860), PACID_25290. Alternatively: ATP + Xanthosine 5'-phosphate + L-Glutamine + H2O <=> AMP + Diphosphate + GMP + L-Glutamate (R01231, EC 6.3.5.2). Catalysed by GMP synthase (glutamine-hydrolysing): PACID_03380, PACID_23750, guaA, PACID_25290.
Step 3: GMP <=> GDP. ATP + GMP <=> ADP + GDP (R00332, EC 2.7.4.8). Catalysed by guanylate kinase: gmk (PACID_17690).
Step 4: GDP <=> GTP. ATP + GDP <=> ADP + GTP (R00330, EC 2.7.4.6). Catalysed by nucleoside-diphosphate kinase: PACID_13260.

## Pyrimidine ribonucleotide biosynthesis, UMP => UDP/UTP,CDP/CTP (module M00052, complete in this genome)
Step 1: UMP <=> UDP. ATP + UMP <=> ADP + UDP (R00158, EC 2.7.4.22). Catalysed by uridylate kinase: pyrH (PACID_22050).
Step 2: UDP <=> UTP. ATP + UDP <=> ADP + UTP (R00156, EC 2.7.4.6). Catalysed by nucleoside-diphosphate kinase: PACID_13260.
Step 3: UTP <=> CTP. ATP + UTP + Ammonia <=> ADP + Orthophosphate + CTP (R00571, EC 6.3.4.2). Catalysed by CTP synthase: pyrG (PACID_20840). Alternatively: ATP + UTP + L-Glutamine + H2O <=> ADP + Orthophosphate + CTP + L-Glutamate (R00573, EC 6.3.4.2). Catalysed by CTP synthase: pyrG.
Step 4: CTP <=> CDP. ATP + CDP <=> ADP + CTP (R00570, EC 2.7.4.6). Catalysed by nucleoside-diphosphate kinase: PACID_13260.

## Coenzyme A biosynthesis, pantothenate => CoA (module M00120, complete in this genome)
Step 1: Pantothenate <=> D-4'-Phosphopantothenate. ATP + Pantothenate <=> ADP + D-4'-Phosphopantothenate (R03018, EC 2.7.1.33). Catalysed by type I pantothenate kinase: coaA (PACID_25120).
Step 2: D-4'-Phosphopantothenate <=> (R)-4'-Phosphopantothenoyl-L-cysteine. CTP + D-4'-Phosphopantothenate + L-Cysteine <=> CMP + Diphosphate + (R)-4'-Phosphopantothenoyl-L-cysteine (R04231, EC 6.3.2.5). Catalysed by phosphopantothenoylcysteine decarboxylase / phosphopantothenate---cysteine ligase: PACID_17670.
Step 3: (R)-4'-Phosphopantothenoyl-L-cysteine <=> Pantetheine 4'-phosphate. (R)-4'-Phosphopantothenoyl-L-cysteine <=> Pantetheine 4'-phosphate + CO2 (R03269, EC 4.1.1.36). Catalysed by phosphopantothenoylcysteine decarboxylase / phosphopantothenate---cysteine ligase: PACID_17670.
Step 4: Pantetheine 4'-phosphate <=> Dephospho-CoA. ATP + Pantetheine 4'-phosphate <=> Diphosphate + Dephospho-CoA (R03035, EC 2.7.7.3). Catalysed by pantetheine-phosphate adenylyltransferase: PACID_21570.
Step 5: Dephospho-CoA <=> CoA. ATP + Dephospho-CoA <=> ADP + CoA (R00130, EC 2.7.1.24). Catalysed by dephospho-CoA kinase: coaE (PACID_13050).

## GABA (gamma-Aminobutyrate) shunt (module M00027, complete in this genome)
Step 1: L-Glutamate <=> 4-Aminobutanoate. L-Glutamate <=> 4-Aminobutanoate + CO2 (R00261, EC 4.1.1.15). Catalysed by glutamate decarboxylase: PACID_18390.
Step 2: 4-Aminobutanoate <=> Succinate semialdehyde. 4-Aminobutanoate + 2-Oxoglutarate <=> Succinate semialdehyde + L-Glutamate (R01648, EC 2.6.1.19). Catalysed by 4-aminobutyrate aminotransferase: PACID_31250; 4-aminobutyrate aminotransferase / (S)-3-amino-2-methylpropionate transaminase / 5-aminovalerate transaminase: gabT (PACID_11850).
Step 3: Succinate semialdehyde <=> Succinate. Succinate semialdehyde + NAD+ + H2O <=> Succinate + NADH + H+ (R00713, EC 1.2.1.16). Catalysed by succinate-semialdehyde dehydrogenase / glutarate-semialdehyde dehydrogenase: PACID_02230, PACID_31260, PACID_33630. Alternatively: Succinate semialdehyde + NADP+ + H2O <=> Succinate + NADPH + H+ (R00714, EC 1.2.1.16, 1.2.1.79). Catalysed by succinate-semialdehyde dehydrogenase / glutarate-semialdehyde dehydrogenase: PACID_02230, PACID_31260, PACID_33630.

## Adenine ribonucleotide biosynthesis, IMP => ADP,ATP (module M00049, complete in this genome)
Step 1: IMP <=> N6-(1,2-Dicarboxyethyl)-AMP. GTP + IMP + L-Aspartate <=> GDP + Orthophosphate + N6-(1,2-Dicarboxyethyl)-AMP (R01135, EC 6.3.4.4). Catalysed by adenylosuccinate synthase: PACID_13660, purA (PACID_27370).
Step 2: N6-(1,2-Dicarboxyethyl)-AMP <=> AMP. N6-(1,2-Dicarboxyethyl)-AMP <=> Fumarate + AMP (R01083, EC 4.3.2.2). Catalysed by adenylosuccinate lyase: PACID_27320.
Step 3: AMP <=> ADP. ATP + AMP <=> 2 ADP (R00127, EC 2.7.4.3). Catalysed by adenylate kinase: kad (PACID_25430).
Step 4: ADP <=> ATP. ATP + NDP <=> ADP + Nucleoside triphosphate (R00331, EC 2.7.4.6). Catalysed by nucleoside-diphosphate kinase: PACID_13260.

## C1-unit interconversion, prokaryotes (module M00140, complete in this genome)
Step 1: Tetrahydrofolate <=> 5,10-Methylenetetrahydrofolate. 5,10-Methylenetetrahydrofolate + Glycine + H2O <=> Tetrahydrofolate + L-Serine (R00945, EC 2.1.2.1). Catalysed by glycine hydroxymethyltransferase: glyA (PACID_08340).
Step 2: 5,10-Methylenetetrahydrofolate <=> 5,10-Methenyltetrahydrofolate. 5,10-Methylenetetrahydrofolate + NADP+ <=> 5,10-Methenyltetrahydrofolate + NADPH (R01220, EC 1.5.1.5). Catalysed by methylenetetrahydrofolate dehydrogenase (NADP+) / methenyltetrahydrofolate cyclohydrolase: folD (PACID_24600).
Step 3: 5,10-Methenyltetrahydrofolate <=> 10-Formyltetrahydrofolate. 5,10-Methenyltetrahydrofolate + H2O <=> 10-Formyltetrahydrofolate + H+ (R01655, EC 3.5.4.9). Catalysed by methylenetetrahydrofolate dehydrogenase (NADP+) / methenyltetrahydrofolate cyclohydrolase: folD.
